Fatty acid biosynthesis in an organism or community that the file does not name
Subsystem of bin3.mdl (vicru93/Community-scale-metabolic-modelling-in-AD), a genome-scale metabolic model of an organism or community that the file does not name. It holds 26 reactions and 17 genes.
The model file names no subsystems; reactions are grouped by the subsystem or pathway that their identifiers have in BiGG, VMH, KEGG or MetaCyc, so a group may be only a fragment of its pathway.

1. (3R)-3-Hydroxybutanoyl-[acyl-carrier-protein] hydro-lyase (rxn05334_c0), EC 2.3.1.85, 4.2.1.58, 4.2.1.61, 2.3.1.86, 4.2.1.59
   (R)-3-Hydroxyoctanoyl-[acyl-carrier protein] <=> H2O + (2E)-Octenoyl-[acp]  (cytosol)
   Genes: Clostridiales_bacterium.CDS.774 and Clostridiales_bacterium.CDS.774_mRNA

2. Octanoyl-[acyl-carrier protein]:malonyl-CoA C-acyltransferase(decarboxylating, oxoacyl- and enoyl-reducing) (rxn05325_c0), EC 2.3.1.86, 1.3.1.9
   NADH + H+ + (2E)-Octenoyl-[acp] => NAD + Octanoyl-ACP  (cytosol)
   Genes: Clostridiales_bacterium.CDS.951

3. Octanoyl-[acyl-carrier protein]:malonyl-[acyl-carrier-protein] C-acyltransferase (decarboxylating) (rxn05343_c0), EC 2.3.1.180, 2.3.1.85, 2.3.1.179, 2.3.1.41, 2.3.1.86
   Octanoyl-ACP + Malonyl-acyl-carrierprotein- => CO2 + 3-oxodecanoyl-acp + ACP  (cytosol)
   Genes: Clostridiales_bacterium.CDS.1252 and Clostridiales_bacterium.CDS.1252_mRNA

4. [Acyl-carrier-protein] acetyltransferase (rxn05458_c0)
   CoA + H+ + hexadecanoyl-acp <=> Palmitoyl-CoA + ACP  (cytosol)
   Genes: Clostridiales_bacterium.CDS.950 and Clostridiales_bacterium.CDS.950_mRNA

5. Malonyl-CoA:[acyl-carrier-protein] S-malonyltransferase (rxn05465_c0), EC 2.3.1.85, 2.3.1.86, 2.3.1.39
   H+ + Malonyl-CoA + ACP <=> CoA + Malonyl-acyl-carrierprotein-  (cytosol)
   Genes: Clostridiales_bacterium.CDS.950 and Clostridiales_bacterium.CDS.950_mRNA and Clostridiales_bacterium.CDS.1622 and Clostridiales_bacterium.CDS.1622_mRNA

6. butyryl-[acyl-carrier protein]:malonyl-[acyl-carrier-protein] C-acyltransferase (decarboxylating) (rxn05346_c0), EC 2.3.1.180, 2.3.1.85, 2.3.1.179, 2.3.1.41, 2.3.1.86
   Butyryl-ACP + Malonyl-acyl-carrierprotein- => CO2 + 3-Oxohexanoyl-[acp] + ACP  (cytosol)
   Genes: Clostridiales_bacterium.CDS.1252 and Clostridiales_bacterium.CDS.1252_mRNA

7. acetyl-CoA:[acyl-carrier-protein] S-acetyltransferase (rxn05349_c0), EC 2.3.1.180, 2.3.1.85, 2.3.1.179, 2.3.1.86, 2.3.1.38
   Acetyl-CoA + ACP <=> CoA + Acetyl-ACP  (cytosol)
   Genes: Clostridiales_bacterium.CDS.1622 and Clostridiales_bacterium.CDS.1622_mRNA

8. Acyl-[acyl-carrier-protein]:malonyl-[acyl-carrier-protein] C-acyltransferase (decarboxylating) (rxn05347_c0), EC 2.3.1.180, 2.3.1.85, 2.3.1.179, 2.3.1.41, 2.3.1.86
   Malonyl-acyl-carrierprotein- + Acetyl-ACP => CO2 + Acetoacetyl-ACP + ACP  (cytosol)
   Genes: Clostridiales_bacterium.CDS.1252 and Clostridiales_bacterium.CDS.1252_mRNA

9. hexanoyl-[acyl-carrier protein]:malonyl-[acyl-carrier-protein] C-acyltransferase (decarboxylating) (rxn05350_c0), EC 2.3.1.180, 2.3.1.85, 2.3.1.179, 2.3.1.41, 2.3.1.86
   H+ + Hexanoyl-ACP + Malonyl-acyl-carrierprotein- => CO2 + 3-oxooctanoyl-acp + ACP  (cytosol)
   Genes: Clostridiales_bacterium.CDS.1252 and Clostridiales_bacterium.CDS.1252_mRNA

10. Decanoyl-[acyl-carrier protein]:malonyl-[acyl-carrier-protein] C-acyltransferase (decarboxylating) (rxn05348_c0), EC 2.3.1.180, 2.3.1.85, 2.3.1.179, 2.3.1.41, 2.3.1.86
   Decanoyl-ACP + Malonyl-acyl-carrierprotein- => CO2 + 3-oxododecanoyl-acp + ACP  (cytosol)
   Genes: Clostridiales_bacterium.CDS.1252 and Clostridiales_bacterium.CDS.1252_mRNA

11. dodecanoyl-[acyl-carrier-protein]:malonyl-[acyl-carrier-protein] C-acyltransferase (decarboxylating) (rxn05345_c0), EC 2.3.1.180, 2.3.1.85, 2.3.1.179, 2.3.1.41, 2.3.1.86
   Dodecanoyl-ACP + Malonyl-acyl-carrierprotein- => CO2 + 3-oxotetradecanoyl-acp + ACP  (cytosol)
   Genes: Clostridiales_bacterium.CDS.1252 and Clostridiales_bacterium.CDS.1252_mRNA

12. Tetradecanoyl-[acyl-carrier protein]:malonyl-[acyl-carrier-protein] C-acyltransferase (decarboxylating) (rxn05344_c0), EC 2.3.1.180, 2.3.1.85, 2.3.1.179, 2.3.1.41, 2.3.1.86
   Myristoyl-ACP + Malonyl-acyl-carrierprotein- => CO2 + 3-oxohexadecanoyl-acp + ACP  (cytosol)
   Genes: Clostridiales_bacterium.CDS.1252 and Clostridiales_bacterium.CDS.1252_mRNA

13. biotin-carboxyl-carrier-protein:carbon-dioxide ligase (ADP-forming) (rxn06672_c0), EC 6.3.4.14
   ATP + H2CO3 + Holo-[carboxylase] => ADP + Phosphate + H+ + Carboxybiotin-carboxyl-carrier protein  (cytosol)
   Genes: Clostridiales_bacterium.CDS.775_mRNA and Clostridiales_bacterium.CDS.420 and Clostridiales_bacterium.CDS.775

14. (3R)-3-Hydroxybutanoyl-[acyl-carrier-protein] hydro-lyase (rxn05329_c0), EC 4.2.1.58
   (R)-3-Hydroxybutanoyl-[acyl-carrier protein] <=> H2O + But-2-enoyl-[acyl-carrier protein]  (cytosol)
   Genes: Clostridiales_bacterium.CDS.774 and Clostridiales_bacterium.CDS.774_mRNA

15. Butyryl-[acyl-carrier protein]:malonyl-CoA C-acyltransferase(decarboxylating, oxoacyl- and enoyl-reducing) (rxn05322_c0), EC 2.3.1.86, 1.3.1.9
   NADH + 2 H+ + But-2-enoyl-[acyl-carrier protein] => NAD + Butyryl-ACP  (cytosol)
   Genes: Clostridiales_bacterium.CDS.951

16. (3R)-3-Hydroxypalmitoyl-[acyl-carrier-protein] hydro-lyase (rxn05335_c0), EC 2.3.1.85, 2.3.1.86, 4.2.1.59, 4.2.1.61
   HMA <=> H2O + (2E)-Tetradecenoyl-[acp]  (cytosol)
   Genes: Clostridiales_bacterium.CDS.774 and Clostridiales_bacterium.CDS.774_mRNA

17. Tetradecanoyl-[acyl-carrier protein]:malonyl-CoA C-acyltransferase(decarboxylating, oxoacyl- and enoyl-reducing) (rxn05323_c0), EC 2.3.1.86, 1.3.1.9
   NADH + 2 H+ + (2E)-Tetradecenoyl-[acp] => NAD + Myristoyl-ACP  (cytosol)
   Genes: Clostridiales_bacterium.CDS.951

18. (3R)-3-Hydroxybutanoyl-[acyl-carrier-protein] hydro-lyase (rxn05330_c0), EC 2.3.1.85, 2.3.1.86, 4.2.1.59, 4.2.1.58
   D-3-Hydroxyhexanoyl-[acp] <=> H2O + (2E)-Hexenoyl-[acp]  (cytosol)
   Genes: Clostridiales_bacterium.CDS.774 and Clostridiales_bacterium.CDS.774_mRNA

19. Hexanoyl-[acyl-carrier protein]:malonyl-CoA C-acyltransferase(decarboxylating, oxoacyl- and enoyl-reducing) (rxn05326_c0), EC 2.3.1.86, 1.3.1.9
   NADH + H+ + (2E)-Hexenoyl-[acp] => NAD + Hexanoyl-ACP  (cytosol)
   Genes: Clostridiales_bacterium.CDS.951

20. (3R)-3-Hydroxybutanoyl-[acyl-carrier-protein] hydro-lyase (rxn05331_c0), EC 4.2.1.60, 2.3.1.85, 4.2.1.58, 4.2.1.61, 2.3.1.86, 4.2.1.59
   D-3-Hydroxydodecanoyl-[acp] <=> H2O + (2E)-Dodecenoyl-[acp]  (cytosol)
   Genes: Clostridiales_bacterium.CDS.774 and Clostridiales_bacterium.CDS.774_mRNA

21. Dodecanoyl-[acyl-carrier protein]:malonyl-CoA C-acyltransferase(decarboxylating, oxoacyl- and enoyl-reducing) (rxn05324_c0), EC 2.3.1.86, 1.3.1.9
   NADH + 2 H+ + (2E)-Dodecenoyl-[acp] => NAD + Dodecanoyl-ACP  (cytosol)
   Genes: Clostridiales_bacterium.CDS.951

22. Acetyl-CoA:carbon-dioxide ligase (ADP-forming) (rxn00533_c0), EC 6.4.1.2
   ATP + Acetyl-CoA + H2CO3 => ADP + Phosphate + H+ + Malonyl-CoA  (cytosol)
   Genes: Clostridiales_bacterium.CDS.1611 or (Clostridiales_bacterium.CDS.777_mRNA and Clostridiales_bacterium.CDS.777) or (Clostridiales_bacterium.CDS.776 and Clostridiales_bacterium.CDS.776_mRNA)

23. (3R)-3-Hydroxypalmitoyl-[acyl-carrier-protein] hydro-lyase (rxn05332_c0), EC 2.3.1.85, 2.3.1.86, 4.2.1.61
   R-3-hydroxypalmitoyl-acyl-carrierprotein- <=> H2O + (2E)-Hexadecenoyl-[acp]  (cytosol)
   Genes: Clostridiales_bacterium.CDS.774 and Clostridiales_bacterium.CDS.774_mRNA

24. Hexadecanoyl-[acyl-carrier protein]:malonyl-CoA C-acyltransferase(decarboxylating, oxoacyl- and enoyl-reducing) (rxn05328_c0), EC 2.3.1.86, 1.3.1.9
   NADH + H+ + (2E)-Hexadecenoyl-[acp] => NAD + hexadecanoyl-acp  (cytosol)
   Genes: Clostridiales_bacterium.CDS.951

25. (3R)-3-Hydroxybutanoyl-[acyl-carrier-protein] hydro-lyase (rxn05333_c0), EC 4.2.1.60, 2.3.1.85, 4.2.1.58, 4.2.1.61, 2.3.1.86
   (R)-3-Hydroxydecanoyl-[acyl-carrier protein] <=> H2O + H+ + (2E)-Decenoyl-[acp]  (cytosol)
   Genes: Clostridiales_bacterium.CDS.774 and Clostridiales_bacterium.CDS.774_mRNA

26. Decanoyl-[acyl-carrier protein]:malonyl-CoA C-acyltransferase(decarboxylating, oxoacyl- and enoyl-reducing) (rxn05327_c0), EC 2.3.1.86, 1.3.1.9
   NADH + 2 H+ + (2E)-Decenoyl-[acp] => NAD + Decanoyl-ACP  (cytosol)
   Genes: Clostridiales_bacterium.CDS.951

Genes: Clostridiales_bacterium.CDS.774, Clostridiales_bacterium.CDS.774_mRNA, Clostridiales_bacterium.CDS.1252, Clostridiales_bacterium.CDS.1252_mRNA, Clostridiales_bacterium.CDS.775_mRNA, Clostridiales_bacterium.CDS.420, Clostridiales_bacterium.CDS.775, Clostridiales_bacterium.CDS.951, Clostridiales_bacterium.CDS.950, Clostridiales_bacterium.CDS.950_mRNA, Clostridiales_bacterium.CDS.1622, Clostridiales_bacterium.CDS.1622_mRNA, Clostridiales_bacterium.CDS.1611, Clostridiales_bacterium.CDS.777_mRNA, Clostridiales_bacterium.CDS.777, Clostridiales_bacterium.CDS.776, Clostridiales_bacterium.CDS.776_mRNA